# Cardiolipin Biosynthesis CL(18:2(9Z,12Z)/16:0/20:5(5Z,8Z,11Z,14Z,17Z)/22:5(7Z,10Z,13Z,16Z,19Z)) (SMP0294735)

Organism: Mus musculus
Category: Metabolite Pathway / Metabolic

## Summary
Cardiolipin (CL) is an important component of the inner mitochondrial membrane where it constitutes about 20% of the total lipid composition. It is essential for the optimal function of numerous enzymes that are involved in mitochondrial energy metabolism (Wikipedia). Cardiolipin biosynthesis occurs mainly in the mitochondria, but there also exists an alternative synthesis route for CDP-diacylglycerol that takes place in the endoplasmic reticulum. This second route may supplement this pathway. All membrane-localized enzymes are coloured dark green in the image. First, dihydroxyacetone phosphate (or glycerone phosphate) from glycolysis is used by the cytosolic enzyme glycerol-3-phosphate dehydrogenase [NAD(+)] to synthesize sn-glycerol 3-phosphate. Second, the mitochondrial outer membrane enzyme glycerol-3-phosphate acyltransferase esterifies an acyl-group to the sn-1 position of sn-glycerol 3-phosphate to form 1-acyl-sn-glycerol 3-phosphate (lysophosphatidic acid or LPA). Third, the enzyme 1-acyl-sn-glycerol-3-phosphate acyltransferase converts LPA into phosphatidic acid (PA or 1,2-diacyl-sn-glycerol 3-phosphate) by esterifying an acyl-group to the sn-2 position of the glycerol backbone. PA is then transferred to the inner mitochondrial membrane to continue cardiolipin synthesis. Fourth, magnesium-dependent phosphatidate cytidylyltransferase catalyzes the conversion of PA into CDP-diacylglycerol. Fifth, CDP-diacylglycerol--glycerol-3-phosphate 3-phosphatidyltransferase synthesizes phosphatidylglycerophosphate (PGP). Sixth, phosphatidylglycerophosphatase and protein-tyrosine phosphatase dephosphorylates PGP to form phosphatidylglycerol (PG). Last, cardiolipin synthase catalyzes the synthesis of cardiolipin by transferring a phosphatidyl group from a second CDP-diacylglycerol to PG. It requires a divalent metal cation cofactor.

## Reactions among these elements
1. Cytidine triphosphate + PA(18:2(9Z,12Z)/16:0) => Pyrophosphate + CDP-DG(18:2(9Z,12Z)/16:0); catalysed by Phosphatidate cytidylyltransferase 2 (Cds2)
2. Dihydroxyacetone phosphate + NADH => Glycerol 3-phosphate + NAD; catalysed by Glycerol-3-phosphate dehydrogenase [NAD(+)], cytoplasmic (Gpd1)
3. CDP-DG(18:2(9Z,12Z)/16:0) + Glycerol 3-phosphate => PGP(18:2(9Z,12Z)/16:0) + Cytidine monophosphate; catalysed by CDP-diacylglycerol--glycerol-3-phosphate 3-phosphatidyltransferase, mitochondrial (Pgs1)
4. Linoleoyl-CoA + Glycerol 3-phosphate => Coenzyme A + LysoPA(18:2(9Z,12Z)/0:0); catalysed by Glycerol-3-phosphate acyltransferase (Gpam), glycerol-3-phosphate acyltransferase

## Proteins
Glycerol-3-phosphate dehydrogenase [NAD(+)], cytoplasmic (Gpd1, P13707); Glycerol-3-phosphate dehydrogenase [NAD(+)], cytoplasmic (Gpd1, Q5DTS5); 1-Acyl-sn-glycerol-3-phosphate acyltransferase epsilon (Agpat5, Q9D1E8); 1-acyl-sn-glycerol-3-phosphate acyltransferase epsilon (Agpat5, Q8CGN6); Phosphatidate cytidylyltransferase 2 (Cds2, Q99L43); Phosphatidate cytidylyltransferase 2 (Cds2, Q6NSU1); CDP-diacylglycerol--glycerol-3-phosphate 3-phosphatidyltransferase, mitochondrial (Pgs1, Q8BHF7); CDP-diacylglycerol--glycerol-3-phosphate 3-phosphatidyltransferase, mitochondrial (Pgs1, Q8R4R7); Phosphatidylglycerophosphatase and protein-tyrosine phosphatase 1 (Ptpmt1, Q66GT5); Phosphatidylglycerophosphatase and protein-tyrosine phosphatase 1 (Ptpmt1, Q9D622); Glycerol-3-phosphate acyltransferase; Cardiolipin synthase

## Genes in the diagram
Gpam, Crls1

## Metabolites
CDP-DG(18:2(9Z,12Z)/16:0); Coenzyme A; Cytidine monophosphate; Cytidine triphosphate; Dihydroxyacetone phosphate; Glycerol 3-phosphate; Hydrogen Ion; Linoleoyl-CoA; LysoPA(18:2(9Z,12Z)/0:0); NAD; NADH; PA(18:2(9Z,12Z)/16:0); PG(16:0/16:0); PGP(18:2(9Z,12Z)/16:0); Phosphate; Pyrophosphate; Water

## References
PMID 3027100, PMID 3755721, PMID 3015943, PMID 1721057, PMID 16682971, PMID 16141072